adenosine deoxyribonucleotides de novo biosynthesis in an organism or community that the file does not name
Subsystem of filtered-Reactions.tbl (DriesClose/Validation-PaRMMoSaHN), a genome-scale metabolic model of an organism or community that the file does not name. It holds 17 reactions and 3 genes.

1. ATP:2'-deoxy-5-hydroxymethylcytidine-5'-diphosphate phosphotransferase (rxn00107_c0), EC 2.7.4.6
   ATP + 2'-Deoxy-5-hydroxymethylcytidine-5'-diphosphate <-> ADP + 2'-Deoxy-5-hydroxymethylcytidine-5'-triphosphate  (cytosol)
   Genes: HFBJIN_01030
   KEGG R00139; MetaNetX MNXR106405

2. ATP:UDP phosphotransferase (rxn00117_c0), EC 2.7.4.6
   ATP + UDP <-> ADP + UTP  (cytosol)
   Genes: HFBJIN_01030
   KEGG R00156; MetaNetX MNXR101935

3. ATP:GDP phosphotransferase (rxn00237_c0), EC 2.7.4.6
   ATP + GDP <-> ADP + GTP  (cytosol)
   Genes: HFBJIN_01030
   KEGG R00330; MetaNetX MNXR96119

4. ATP:nucleoside-diphosphate phosphotransferase (rxn00238_c0), EC 2.7.4.6
   ATP + NDP <-> ADP + NTP  (cytosol)
   Genes: HFBJIN_01030
   KEGG R00331; MetaNetX MNXR106478

5. ATP:CDP phosphotransferase (rxn00409_c0), EC 2.7.4.6
   ATP + CDP <-> ADP + CTP  (cytosol)
   Genes: HFBJIN_01030
   KEGG R00570; MetaNetX MNXR101936

6. ATP:IDP phosphotransferase (rxn00515_c0), EC 2.7.4.6
   ATP + IDP <-> ADP + ITP  (cytosol)
   Genes: HFBJIN_01030
   KEGG R00722; MetaNetX MNXR101941

7. ATP:dTDP phosphotransferase (rxn01512_c0), EC 2.7.4.6
   ATP + dTDP <-> ADP + TTP  (cytosol)
   Genes: HFBJIN_01030
   KEGG R02093; MetaNetX MNXR101937

8. ATP:dIDP phosphotransferase (rxn02517_c0), EC 2.7.4.6
   ATP + dIDP <-> ADP + dITP  (cytosol)
   Genes: HFBJIN_01030
   KEGG R03530; MetaNetX MNXR101934

9. ATP:dADP phosphotransferase (rxn00839_c0), EC 2.7.4.6
   ATP + dADP <-> ADP + dATP  (cytosol)
   Genes: HFBJIN_01030
   KEGG R01137; MetaNetX MNXR101940

10. ATP:dGDP phosphotransferase (rxn01353_c0), EC 2.7.4.6
   ATP + dGDP <-> ADP + dGTP  (cytosol)
   Genes: HFBJIN_01030
   KEGG R01857; MetaNetX MNXR96118

11. ATP:dCDP phosphotransferase (rxn01673_c0), EC 2.7.4.6
   ATP + dCDP <-> ADP + dCTP  (cytosol)
   Genes: HFBJIN_01030
   KEGG R02326; MetaNetX MNXR101939

12. ATP:dUDP phosphotransferase (rxn01678_c0), EC 2.7.4.6
   ATP + dUDP <-> ADP + dUTP  (cytosol)
   Genes: HFBJIN_01030
   KEGG R02331; MetaNetX MNXR101938

13. 2'-Deoxyadenosine 5'-diphosphate:oxidized-thioredoxin 2'-oxidoreductase (rxn05231_c0), EC 1.17.4.1
   ADP + trdrd -> H2O + dADP + trdox  (cytosol)
   Genes: HFBJIN_01145 and HFBJIN_01150
   KEGG R02017; MetaNetX MNXR104060

14. 2'-Deoxyribonucleoside diphosphate:oxidized-thioredoxin 2'-oxidoreductase (rxn06641_c0), EC 1.17.4.1
   H2O + trdox + 2'-Deoxyribonucleoside diphosphate <-> trdrd + Ribonucleoside diphosphate  (cytosol)
   Genes: HFBJIN_01145 and HFBJIN_01150
   KEGG R04294; MetaNetX MNXR108790

15. 2'-Deoxyguanosine 5'-diphosphate:oxidized-thioredoxin 2'-oxidoreductase (rxn05233_c0), EC 1.17.4.1
   GDP + trdrd -> H2O + dGDP + trdox  (cytosol)
   Genes: HFBJIN_01145 and HFBJIN_01150
   KEGG R02019; MetaNetX MNXR104062

16. 2'-Deoxyuridine 5'-diphosphate:oxidized-thioredoxin 2'-oxidoreductase (rxn06075_c0), EC 1.17.4.1
   UDP + trdrd -> H2O + dUDP + trdox  (cytosol)
   Genes: HFBJIN_01145 and HFBJIN_01150
   KEGG R02018; MetaNetX MNXR104066

17. 2'-Deoxycytidine diphosphate:oxidized-thioredoxin 2'-oxidoreductase (rxn06076_c0), EC 1.17.4.1
   CDP + trdrd -> H2O + dCDP + trdox  (cytosol)
   Genes: HFBJIN_01145 and HFBJIN_01150
   KEGG R02024; MetaNetX MNXR104064